Pathway: ABC transporters - Streptomyces sp. JL2001
KEGG pathway stjl02010
Organism: Streptomyces sp. JL2001 (Prokaryotes > Bacteria > Actinomycetota > Streptomyces)
Projected from a reference pathway through KEGG orthologs, so not all of it need apply to this organism.
Only part of this genome's gene assignments is listed here.
Class: Environmental Information Processing > Membrane transport

[Interactions and regulation (reference wiring, genes placed by orthology)]
Orthophosphate is linked to pstC (relation type not given).
Hemine is linked to ACE1OA_07400 [hrtA] (relation type not given).
Oleandomycin is linked to ACE1OA_24710 [oleC5] (relation type not given).
Betaine/Choline/L-Proline is linked to the complex of ACE1OA_28205 [proW] + ACE1OA_01915 [proX] (relation type not given).
L-Valine/L-Leucine/L-Isoleucine is linked to ACE1OA_26145 [livK] (relation type not given).
D-Methionine is linked to ACE1OA_28520 [metN] (relation type not given).
Oligopeptide is linked to ACE1OA_12480 [oppD]/ACE1OA_12505 [oppD] (relation type not given).
N-Acetyl-D-glucosamine is linked to ngcE (relation type not given).
Cellobiose is linked to ACE1OA_05050 [cebG] (relation type not given).
Chitobiose is linked to ACE1OA_00910 [chiG] (relation type not given).
Coelichelin/Fe-enterobactin is linked to ACE1OA_27220 [fepC] (relation type not given).
Cobalt ion is linked to cbiQ (relation type not given).
Nickel is linked to cbiQ (relation type not given).

[Genes]
ACE1OA_26145: branched-chain amino acid ABC transporter substrate-binding protein [K01999]
ACE1OA_28205: ABC transporter permease/substrate binding protein [K02001]
ACE1OA_01915: ABC transporter substrate-binding protein [K02002]
cbiQ (ACE1OA_20380): cobalt/nickel transport system permease protein [K02008]
cbiQ (ACE1OA_31395): cobalt/nickel transport system permease protein [K02008]
pstC (ACE1OA_16120): phosphate transport system permease protein [K02037]
ACE1OA_28520: methionine ABC transporter ATP-binding protein [K02071]
ftsX (ACE1OA_21295): cell division transport system permease protein [K09811]
ftsE (ACE1OA_21290): cell division transport system ATP-binding protein [K09812]
ACE1OA_07400: ABC transporter ATP-binding protein [K09814; EC 7.6.2.-]
ngcE (ACE1OA_08295): N-acetylglucosamine transport system substrate-binding protein [K10200]
ACE1OA_05050: carbohydrate ABC transporter permease [K10242]
chvE (ACE1OA_04920): putative multiple sugar transport system substrate-binding protein [K10546]
mmsB (ACE1OA_04930): putative multiple sugar transport system permease protein [K10547]
mmsA (ACE1OA_04925): putative multiple sugar transport system ATP-binding protein [K10548; EC 7.5.2.-]
ACE1OA_12480: ABC transporter ATP-binding protein [K15583]
ACE1OA_12505: ABC transporter ATP-binding protein [K15583]
cydD (ACE1OA_17210): ATP-binding cassette, subfamily C, bacterial CydCD [K16014]
ACE1OA_00910: carbohydrate ABC transporter permease [K17246]
ACE1OA_24710: ABC transporter permease [K18233]
ACE1OA_27220: ABC transporter ATP-binding protein [K23188; EC 7.2.2.17, 7.2.2.-]
